AGORA2 Escherichia coli O157 str NCCP15739: Inositol phosphate metabolism
Organism: Escherichia coli O157 str NCCP15739
3 reactions and 1 gene.

- Water + 1D-myo-inositol 1-phosphate(2-) → myo-inositol + hydrogenphosphate in the cytosol. Myo-Inositol 1-Phosphatase (EC 3.1.3.25), encoded by D809_RS0108620. Rhea 27673; KEGG R01185; MetaNetX MNXR101570.
- Water + 1D-myo-inositol 3-phosphate(2-) → myo-inositol + hydrogenphosphate in the cytosol. Myo-Inositol 3-Phosphatase (EC 3.1.3.25), encoded by D809_RS0108620. Rhea 30742; KEGG R01187; MetaNetX MNXR101574.
- Water + 1D-myo-inositol 4-phosphate(2-) → myo-inositol + hydrogenphosphate in the cytosol. Myo-Inositol 4-Phosphatase (EC 3.1.3.25), encoded by D809_RS0108620. Rhea 30738; KEGG R01186; MetaNetX MNXR101579.